Cardiolipin Biosynthesis CL(a-13:0/a-21:0/i-12:0/i-13:0) (SMP0044726, PW045630)

Organism: Homo sapiens
Category: Disease

Reactions
1. NADH + Dihydroxyacetone phosphate + Hydrogen Ion => NAD + Glycerol 3-phosphate; catalysed by Glycerol-3-phosphate dehydrogenase [NAD(+)], cytoplasmic (GPD1)
2. Anteisotridecanoyl-CoA + Glycerol 3-phosphate => Coenzyme A + LPA(a-13:0/0:0); catalysed by Glycerol-3-phosphate acyltransferase 1, mitochondrial (GPAM)
3. Anteisoheneicosanoyl-CoA + LPA(a-13:0/0:0) => Coenzyme A + PA(a-13:0/a-21:0); catalysed by 1-acyl-sn-glycerol-3-phosphate acyltransferase epsilon (AGPAT5)
4. Cytidine triphosphate + PA(a-13:0/a-21:0) => CDP-DG(a-13:0/a-21:0) + Pyrophosphate; catalysed by Phosphatidate cytidylyltransferase 2 (CDS2); EC 2.7.7.41
5. CDP-DG(a-13:0/a-21:0) + Glycerol 3-phosphate => Cytidine monophosphate + PGP(a-13:0/a-21:0); catalysed by CDP-diacylglycerol--glycerol-3-phosphate 3-phosphatidyltransferase, mitochondrial (PGS1); EC 2.7.8.5
6. PGP(a-13:0/a-21:0) + Water => PG(a-13:0/a-21:0) + Phosphate; catalysed by Phosphatidylglycerophosphatase and protein-tyrosine phosphatase 1 (PTPMT1)
7. PG(a-13:0/a-21:0) + CDP-DG(i-12:0/i-13:0) => Cytidine monophosphate + CL(a-13:0/a-21:0/i-12:0/i-13:0); catalysed by Cardiolipin synthase (CRLS1)

Linked pathways
Glycolysis via Dihydroxyacetone phosphate

Proteins
Phosphatidate cytidylyltransferase 2 (CDS2, O95674); Cardiolipin synthase (CRLS1, Q9UJA2); CDP-diacylglycerol--glycerol-3-phosphate 3-phosphatidyltransferase, mitochondrial (PGS1, Q32NB8); Glycerol-3-phosphate acyltransferase 1, mitochondrial (GPAM, Q9HCL2); Glycerol-3-phosphate dehydrogenase [NAD(+)], cytoplasmic (GPD1, P21695); Phosphatidylglycerophosphatase and protein-tyrosine phosphatase 1 (PTPMT1, Q8WUK0); 1-acyl-sn-glycerol-3-phosphate acyltransferase epsilon (AGPAT5, Q9NUQ2)

Metabolites
Anteisoheneicosanoyl-CoA; Anteisotridecanoyl-CoA; CDP-DG(a-13:0/a-21:0); CDP-DG(i-12:0/i-13:0); CL(a-13:0/a-21:0/i-12:0/i-13:0); Coenzyme A; Cytidine monophosphate; Cytidine triphosphate; Dihydroxyacetone phosphate; Glycerol 3-phosphate; Hydrogen Ion; LPA(a-13:0/0:0); NAD; NADH; PA(a-13:0/a-21:0); PG(a-13:0/a-21:0); PGP(a-13:0/a-21:0); Phosphate; Pyrophosphate; Water

Summary
Cardiolipin (CL) is an important component of the inner mitochondrial membrane where it constitutes about 20% of the total lipid composition. It is essential for the optimal function of numerous enzymes that are involved in mitochondrial energy metabolism. (Wikipedia) Cardiolipin biosynthesis occurs mainly in the mitochondria, but there also exists an alternative synthesis route for CDP-diacylglycerol that takes place in the endoplasmic reticulum. This second route may supplement this pathway. All membrane-localized enzymes are coloured dark green in the image. First, dihydroxyacetone phosphate (or glycerone phosphate) from glycolysis is used by the cytosolic enzyme glycerol-3-phosphate dehydrogenase [NAD(+)] to synthesize sn-glycerol 3-phosphate. Second, the mitochondrial outer membrane enzyme glycerol-3-phosphate acyltransferase esterifies an acyl-group to the sn-1 position of sn-glycerol 3-phosphate to form 1-acyl-sn-glycerol 3-phosphate (lysophosphatidic acid or LPA). Third, the enzyme 1-acyl-sn-glycerol-3-phosphate acyltransferase converts LPA into phosphatidic acid (PA or 1,2-diacyl-sn-glycerol 3-phosphate) by esterifying an acyl-group to the sn-2 position of the glycerol backbone. PA is then transferred to the inner mitochondrial membrane to continue cardiolipin synthesis. Fourth, magnesium-dependent phosphatidate cytidylyltransferase catalyzes the conversion of PA into CDP-diacylglycerol. Fifth, CDP-diacylglycerol--glycerol-3-phosphate 3-phosphatidyltransferase synthesizes phosphatidylglycerophosphate (PGP). Sixth, phosphatidylglycerophosphatase and protein-tyrosine phosphatase dephosphorylates PGP to form phosphatidylglycerol (PG). Last, cardiolipin synthase catalyzes the synthesis of cardiolipin by transferring a phosphatidyl group from a second CDP-diacylglycerol to PG. It requires a divalent metal cation cofactor. Newly synthesized cardiolipins undergo remodeling, a process carried out by the enzyme tafazzin. A mutated tafazzin gene disrupts this post-synthetic remodeling and causes Barth syndrome (BTHS), an X-linked human disease (PMID: 16973164). BTHS patients seem to lack acyl specificity and consequently, many potential cardiolipin species can exist (PMID: 16226238).

References
PMID 16678169, PMID 21173190, PMID 22409430, PMID 18238778, PMID 16460752, PMID 24549054, PMID 7772607, PMID 14702039, PMID 17974005